De Novo Triacylglycerol Biosynthesis TG(16:0/22:2(13Z,16Z)/20:4(5Z,8Z,11Z,14Z)) (SMP0018035, PW018910)

Organism: Homo sapiens
Category: Metabolite Pathway / Metabolic

Summary
A triglyceride (TG, triacylglycerol, TAG, or triacylglyceride) is an ester derived from glycerol and three fatty acids. Triglycerides are the main constituents of body fat in humans and other animals, as well as vegetable fat. They are also present in the blood to enable the bidirectional transference of adipose fat and blood glucose from the liver, and are a major component of human skin oils. (Wikipedia) De novo biosynthesis of triglycerides is also known as the phosphatidic acid pathway, and it is mainly associated with the liver and adipose tissue. All membrane-localized enzymes are coloured dark green in the image. First, dihydroxyacetone phosphate (or glycerone phosphate) from glycolysis is used by the cytosolic enzyme glycerol-3-phosphate dehydrogenase [NAD(+)] to synthesize sn-glycerol 3-phosphate. Second, the mitochondrial outer membrane enzyme glycerol-3-phosphate acyltransferase esterifies an acyl-group to the sn-1 position of sn-glycerol 3-phosphate to form 1-acyl-sn-glycerol 3-phosphate (lysophosphatidic acid or LPA). The next three steps are localized to the endoplasmic reticulum membrane. The enzyme 1-acyl-sn-glycerol-3-phosphate acyltransferase converts LPA into phosphatidic acid (1,2-diacyl-sn-glycerol 3-phosphate) by esterifying an acyl-group to the sn-2 position of the glycerol backbone. Next, magnesium-dependent phosphatidate phosphatase catalyzes the conversion of phosphatidic acid into diacylglycerol. Last, the enzyme diacylglycerol O-acyltransferase synthesizes triacylglycerol from diacylglycerol and a fatty acyl-CoA.

Steps
1. NADH + Dihydroxyacetone phosphate + Hydrogen Ion => NAD + Glycerol 3-phosphate; catalysed by Glycerol-3-phosphate dehydrogenase [NAD(+)], cytoplasmic (GPD1)
2. Palmityl-CoA + Glycerol 3-phosphate => Coenzyme A + LPA(16:0/0:0); catalysed by Glycerol-3-phosphate acyltransferase 1, mitochondrial (GPAM)
3. LPA(16:0/0:0) + Docosadienoyl-CoA => Coenzyme A + PA(16:0/22:2(13Z,16Z)); catalysed by 1-acyl-sn-glycerol-3-phosphate acyltransferase alpha (AGPAT1)
4. PA(16:0/22:2(13Z,16Z)) + Water => DG(16:0/22:2(13Z,16Z)/0:0) + Phosphate; catalysed by Phosphatidate phosphatase LPIN1 (LPIN1)
5. DG(16:0/22:2(13Z,16Z)/0:0) + Arachidonyl-CoA => Coenzyme A + TG(16:0/22:2(13Z,16Z)/20:4(5Z,8Z,11Z,14Z)); catalysed by Diacylglycerol O-acyltransferase 1 (DGAT1)

Linked pathways
Glycolysis via Dihydroxyacetone phosphate

Proteins
Glycerol-3-phosphate acyltransferase 1, mitochondrial (GPAM, Q9HCL2); Glycerol-3-phosphate dehydrogenase [NAD(+)], cytoplasmic (GPD1, P21695); 1-acyl-sn-glycerol-3-phosphate acyltransferase alpha (AGPAT1, Q99943); Diacylglycerol O-acyltransferase 1 (DGAT1, O75907); Phosphatidate phosphatase LPIN1 (LPIN1, Q14693)

Metabolites
Arachidonyl-CoA; Coenzyme A; DG(16:0/22:2(13Z,16Z)/0:0); Dihydroxyacetone phosphate; Docosadienoyl-CoA; Glycerol 3-phosphate; Hydrogen Ion; LPA(16:0/0:0); NAD; NADH; PA(16:0/22:2(13Z,16Z)); Palmityl-CoA; Phosphate; TG(16:0/22:2(13Z,16Z)/20:4(5Z,8Z,11Z,14Z)); Water

References
PMID 18238778, PMID 21873652, PMID 16214399, PMID 8944226, PMID 24549054, PMID 7772607, PMID 14702039, PMID 17974005